Arginine biosynthesis in Saccharomyces cerevisiae S288C
Subsystem of The Consensus Genome-Scale Metabolic Model of Yeast (hongzhonglu/digital_cell_course), a genome-scale metabolic model of Saccharomyces cerevisiae S288C. It holds 9 reactions and 7 genes.

reaction | equation | compartment | EC | gene rule | PMID
ornithine carbamoyltransferase | carbamoyl phosphate + ornithine -> H+ + L-citrulline + phosphate | cytoplasm | 2.1.3.3 | ARG3 [YJL088W] | -
argininosuccinate synthase | ATP + L-aspartate + L-citrulline <-> (N(omega)-L-arginino)succinic acid + AMP + diphosphate + H+ | cytoplasm | 6.3.4.5 | ARG1 [YOL058W] | 35347
argininosuccinate lyase | (N(omega)-L-arginino)succinic acid <-> fumarate + L-arginine | cytoplasm | 4.3.2.1 | ARG4 [YHR018C] | -
urea carboxylase | ATP + bicarbonate + urea -> ADP + H+ + phosphate + urea-1-carboxylic acid | cytoplasm | 3.5.1.54, 6.3.4.6 | DUR12 [YBR208C] | -
allophanate hydrolase | 3 H+ + H2O + urea-1-carboxylic acid -> 2 ammonium + 2 carbon dioxide | cytoplasm | 3.5.1.54, 6.3.4.6 | DUR12 [YBR208C] | -
acetylglutamate kinase | ATP + N-acetyl-L-glutamate -> ADP + N-acetyl-L-gamma-glutamyl phosphate | mitochondrion | 1.2.1.38, 2.7.2.8 | ARG56 [YER069W] | -
N-acetyl-g-glutamyl-phosphate reductase | H+ + N-acetyl-L-gamma-glutamyl phosphate + NADPH -> 2-acetamido-5-oxopentanoate + NADP(+) + phosphate | mitochondrion | 1.2.1.38, 2.7.2.8 | ARG56 [YER069W] | -
acteylornithine transaminase | 2-acetamido-5-oxopentanoate + L-glutamate -> 2-oxoglutarate + N(2)-acetyl-L-ornithine | mitochondrion | 2.6.1.11 | ARG8 [YOL140W] | -
ornithine transacetylase | L-glutamate + N(2)-acetyl-L-ornithine -> N-acetyl-L-glutamate + ornithine | mitochondrion | 2.3.1.1, 2.3.1.35 | ARG7 [YMR062C] | -

Genes: ARG56, ARG8, DUR12, ARG4, ARG1, ARG3, ARG7